Pathway: Nucleotide metabolism - Streptomyces lydicus A02
KEGG pathway sld01232
Organism: Streptomyces lydicus A02 (Prokaryotes > Bacteria > Actinomycetota > Streptomyces)
Projected from a reference pathway through KEGG orthologs, so not all of it need apply to this organism.
Class: Pathway map

## Deoxyribonucleotide biosynthesis, ADP/GDP/CDP/UDP => dATP/dGTP/dCTP/dUTP (module M00053, complete in this genome)
1) ADP => dADP. dADP + Thioredoxin disulfide + H2O <=> Thioredoxin + ADP (R02017, EC 1.17.4.1). Catalysed by ribonucleoside-diphosphate reductase alpha chain: T261_2280, T261_2820; ribonucleoside-diphosphate reductase beta chain: T261_2821.
2) dADP <=> dATP. ATP + dADP <=> ADP + dATP (R01137, EC 2.7.4.6). Catalysed by nucleoside-diphosphate kinase: T261_5460.
3) New starting compound: GDP => dGDP. dGDP + Thioredoxin disulfide + H2O <=> GDP + Thioredoxin (R02019, EC 1.17.4.1). Catalysed by ribonucleoside-diphosphate reductase alpha chain: T261_2280, T261_2820; ribonucleoside-diphosphate reductase beta chain: T261_2821.
4) dGDP <=> dGTP. ATP + dGDP <=> ADP + dGTP (R01857, EC 2.7.4.6). Catalysed by nucleoside-diphosphate kinase: T261_5460.
5) New starting compound: CDP => dCDP. dCDP + Thioredoxin disulfide + H2O <=> Thioredoxin + CDP (R02024, EC 1.17.4.1). Catalysed by ribonucleoside-diphosphate reductase alpha chain: T261_2280, T261_2820; ribonucleoside-diphosphate reductase beta chain: T261_2821.
6) dCDP <=> dCTP. ATP + dCDP <=> ADP + dCTP (R02326, EC 2.7.4.6). Catalysed by nucleoside-diphosphate kinase: T261_5460.
7) New starting compound: UDP <=> dUDP. dUDP + Thioredoxin disulfide + H2O <=> Thioredoxin + UDP (R02018, EC 1.17.4.1). Catalysed by ribonucleoside-diphosphate reductase alpha chain: T261_2280, T261_2820; ribonucleoside-diphosphate reductase beta chain: T261_2821.
8) dUDP <=> dUTP. ATP + dUDP <=> ADP + dUTP (R02331, EC 2.7.4.6). Catalysed by nucleoside-diphosphate kinase: T261_5460.

## Pyrimidine deoxyribonucleotide biosynthesis, UDP => dTTP (module M00938, complete in this genome)
1) UDP <=> dUDP. Reaction R02018 (T261_2280, T261_2820, T261_2821), as in step 7 of module M00053.
2) dUDP <=> dUTP. Reaction R02331 (T261_5460), as in step 8 of module M00053.
3) dUTP => dUMP. dUTP + H2O <=> dUMP + Diphosphate (R02100, EC 3.6.1.23). Catalysed by dUTP diphosphatase: T261_2160.
4) dUMP => dTMP. dUMP + 5,10-Methylenetetrahydrofolate <=> Dihydrofolate + dTMP (R02101, EC 2.1.1.45). Catalysed by thymidylate synthase: T261_7004. Alternatively: 5,10-Methylenetetrahydrofolate + dUMP + NADPH + H+ <=> Tetrahydrofolate + dTMP + NADP+ (R06613, EC 2.1.1.148). Catalysed by thymidylate synthase (FAD): T261_2346.
5) dTMP => dTDP. ATP + dTMP <=> ADP + dTDP (R02094, EC 2.7.4.9). Catalysed by dTMP kinase: T261_3764.
6) dTDP <=> dTTP. ATP + dTDP <=> ADP + dTTP (R02093, EC 2.7.4.6). Catalysed by nucleoside-diphosphate kinase: T261_5460.

## Guanine ribonucleotide biosynthesis, IMP => GDP,GTP (module M00050, complete in this genome)
1) IMP => Xanthosine 5'-phosphate. IMP + NAD+ + H2O <=> Xanthosine 5'-phosphate + NADH + H+ (R01130, EC 1.1.1.205). Catalysed by IMP dehydrogenase: T261_4730, T261_4731.
2) Xanthosine 5'-phosphate => GMP. ATP + Xanthosine 5'-phosphate + Ammonia <=> AMP + Diphosphate + GMP (R01230, EC 6.3.5.2). Catalysed by GMP synthase (glutamine-hydrolysing): T261_3298. Alternatively: ATP + Xanthosine 5'-phosphate + L-Glutamine + H2O <=> AMP + Diphosphate + GMP + L-Glutamate (R01231, EC 6.3.5.2). Catalysed by GMP synthase (glutamine-hydrolysing): T261_3298.
3) GMP <=> GDP. ATP + GMP <=> ADP + GDP (R00332, EC 2.7.4.8). Catalysed by guanylate kinase: T261_6778.
4) GDP <=> GTP. ATP + GDP <=> ADP + GTP (R00330, EC 2.7.4.6). Catalysed by nucleoside-diphosphate kinase: T261_5460.

## Pyrimidine ribonucleotide biosynthesis, UMP => UDP/UTP,CDP/CTP (module M00052, complete in this genome)
1) UMP <=> UDP. ATP + UMP <=> ADP + UDP (R00158, EC 2.7.4.22). Catalysed by uridylate kinase: T261_2429.
2) UDP <=> UTP. ATP + UDP <=> ADP + UTP (R00156, EC 2.7.4.6). Catalysed by nucleoside-diphosphate kinase: T261_5460.
3) UTP => CTP. ATP + UTP + Ammonia <=> ADP + Orthophosphate + CTP (R00571, EC 6.3.4.2). Catalysed by CTP synthase: T261_6394. Alternatively: ATP + UTP + L-Glutamine + H2O <=> ADP + Orthophosphate + CTP + L-Glutamate (R00573, EC 6.3.4.2). Catalysed by CTP synthase: T261_6394.
4) CTP <=> CDP. ATP + CDP <=> ADP + CTP (R00570, EC 2.7.4.6). Catalysed by nucleoside-diphosphate kinase: T261_5460.

## Adenine ribonucleotide degradation, AMP => Urate (module M00958, complete in this genome)
1) AMP => IMP. Reaction R00181. No gene is listed for this step.
2) IMP => Inosine. IMP + H2O <=> Inosine + Orthophosphate (R01126, EC 3.1.3.5). Catalysed by 5'-nucleotidase: T261_3530, T261_6682; 5'-nucleotidase: T261_5257.
3) From the substrate of step 1: AMP => Adenosine. AMP + H2O <=> Adenosine + Orthophosphate (R00183, EC 3.1.3.5). Catalysed by 5'-nucleotidase: T261_3530, T261_6682; 5'-nucleotidase: T261_5257.
4) Adenosine => Inosine. Adenosine + H2O <=> Inosine + Ammonia (R01560, EC 3.5.4.4). Catalysed by adenosine deaminase: T261_0216, T261_3136, T261_4646, T261_6961; purine-nucleoside/S-methyl-5'-thioadenosine phosphorylase / adenosine deaminase: T261_6091.
5) Inosine <=> Hypoxanthine. Inosine + Orthophosphate <=> Hypoxanthine + alpha-D-Ribose 1-phosphate (R01863, EC 2.4.2.1). Catalysed by purine-nucleoside phosphorylase: T261_3117; purine-nucleoside/S-methyl-5'-thioadenosine phosphorylase / adenosine deaminase: T261_6091.
6) Hypoxanthine => Xanthine. Hypoxanthine + NAD+ + H2O <=> Xanthine + NADH + H+ (R01768, EC 1.17.1.4). Catalysed by xanthine dehydrogenase YagR molybdenum-binding subunit: T261_0980, T261_1935, T261_7446; xanthine dehydrogenase YagS FAD-binding subunit: T261_0981, T261_1936, T261_7447; xanthine dehydrogenase small subunit: T261_7901; xanthine dehydrogenase large subunit: T261_7900; xanthine dehydrogenase YagT iron-sulfur-binding subunit: T261_07733, T261_0982, T261_1937.
7) Xanthine => Urate. Xanthine + NAD+ + H2O <=> Urate + NADH + H+ (R02103, EC 1.17.1.4). Catalysed by xanthine dehydrogenase YagR molybdenum-binding subunit: T261_0980, T261_1935, T261_7446; xanthine dehydrogenase YagS FAD-binding subunit: T261_0981, T261_1936, T261_7447; xanthine dehydrogenase small subunit: T261_7901; xanthine dehydrogenase large subunit: T261_7900; xanthine dehydrogenase YagT iron-sulfur-binding subunit: T261_07733, T261_0982, T261_1937.

## Adenine ribonucleotide biosynthesis, IMP => ADP,ATP (module M00049, complete in this genome)
1) IMP => N6-(1,2-Dicarboxyethyl)-AMP. GTP + IMP + L-Aspartate <=> GDP + Orthophosphate + N6-(1,2-Dicarboxyethyl)-AMP (R01135, EC 6.3.4.4). Catalysed by adenylosuccinate synthase: T261_4412, T261_7214.
2) N6-(1,2-Dicarboxyethyl)-AMP => AMP. N6-(1,2-Dicarboxyethyl)-AMP <=> Fumarate + AMP (R01083, EC 4.3.2.2). Catalysed by adenylosuccinate lyase: T261_0561.
3) AMP <=> ADP. ATP + AMP <=> 2 ADP (R00127, EC 2.7.4.3). Catalysed by adenylate kinase: T261_4685.
4) ADP <=> ATP. ATP + NDP <=> ADP + Nucleoside triphosphate (R00331, EC 2.7.4.6). Catalysed by nucleoside-diphosphate kinase: T261_5460.

## Guanine ribonucleotide degradation, GMP => Urate (module M00959, partly present)
1) GMP => Guanosine. GMP + H2O <=> Guanosine + Orthophosphate (R01227, EC 3.1.3.5). Catalysed by 5'-nucleotidase: T261_3530, T261_6682; 5'-nucleotidase: T261_5257.
2) Guanosine <=> Guanine. Guanosine + Orthophosphate <=> Guanine + alpha-D-Ribose 1-phosphate (R02147, EC 2.4.2.1). Catalysed by purine-nucleoside phosphorylase: T261_3117; purine-nucleoside/S-methyl-5'-thioadenosine phosphorylase / adenosine deaminase: T261_6091.
3) Guanine => Xanthine. Reaction R01676. No gene is listed for this step.
4) Xanthine => Urate. Reaction R02103 (T261_0980, T261_1935, T261_7446, T261_0981, T261_1936, T261_7447, T261_7901, T261_7900, T261_07733, T261_0982, T261_1937), as in step 7 of module M00958.

## Further reactions
  Adenine <=> AMP. AMP + Diphosphate <=> Adenine + 5-Phospho-alpha-D-ribose 1-diphosphate (R00190, EC 2.4.2.7). Catalysed by adenine phosphoribosyltransferase: T261_6744.
  Adenine => Hypoxanthine. Adenine + H2O <=> Hypoxanthine + Ammonia (R01244, EC 3.5.4.2). Catalysed by adenine deaminase: T261_5623.
  Hypoxanthine => IMP. IMP + Diphosphate <=> Hypoxanthine + 5-Phospho-alpha-D-ribose 1-diphosphate (R01132, EC 2.4.2.8). Catalysed by hypoxanthine phosphoribosyltransferase: T261_3705.
  GMP => IMP. IMP + Ammonia + NADP+ <=> GMP + NADPH + H+ (R01134, EC 1.7.1.7). Catalysed by GMP reductase: T261_6791.
  dGTP => Deoxyguanosine. dGTP + H2O <=> Deoxyguanosine + Triphosphate (R01856, EC 3.1.5.1). Catalysed by dGTPase: T261_5626.
  dGMP => Deoxyguanosine. dGMP + H2O <=> Deoxyguanosine + Orthophosphate (R01968, EC 3.1.3.5). Catalysed by 5'-nucleotidase: T261_3530, T261_6682; 5'-nucleotidase: T261_5257.
  Deoxyguanosine <=> Guanine. Deoxyguanosine + Orthophosphate <=> Guanine + 2-Deoxy-D-ribose 1-phosphate (R01969, EC 2.4.2.1). Catalysed by purine-nucleoside phosphorylase: T261_3117.
  Guanine => GMP. GMP + Diphosphate <=> Guanine + 5-Phospho-alpha-D-ribose 1-diphosphate (R01229, EC 2.4.2.8). Catalysed by hypoxanthine phosphoribosyltransferase: T261_3705.
  dGMP <=> dGDP. ATP + dGMP <=> ADP + dGDP (R02090, EC 2.7.4.8). Catalysed by guanylate kinase: T261_6778.
  Cytosine => Uracil. Cytosine + H2O <=> Uracil + Ammonia (R00974, EC 3.5.4.1). Catalysed by cytosine/creatinine deaminase: T261_4639; cytosine/creatinine deaminase: T261_4540.
  Uracil => UMP. UMP + Diphosphate <=> Uracil + 5-Phospho-alpha-D-ribose 1-diphosphate (R00966, EC 2.4.2.9). Catalysed by uracil phosphoribosyltransferase: T261_3909; pyrimidine operon attenuation protein / uracil phosphoribosyltransferase: T261_6769.
  UMP => Uridine. UMP + H2O <=> Uridine + Orthophosphate (R00963, EC 3.1.3.5). Catalysed by 5'-nucleotidase: T261_3530, T261_6682; 5'-nucleotidase: T261_5257.
  Uridine => UMP. ATP + Uridine <=> ADP + UMP (R00964, EC 2.7.1.48). Catalysed by uridine kinase: T261_0113, T261_3128.
  Uridine => UMP. GTP + Uridine <=> GDP + UMP (R00968, EC 2.7.1.48). Catalysed by uridine kinase: T261_0113, T261_3128.
  Uridine => Uracil. Uridine + H2O <=> Uracil + D-Ribose (R01080, EC 3.2.2.3). Catalysed by inosine/uridine nucleosidase: T261_7401.
  CMP => Cytidine. CMP + H2O <=> Cytidine + Orthophosphate (R00511, EC 3.1.3.5). Catalysed by 5'-nucleotidase: T261_3530, T261_6682; 5'-nucleotidase: T261_5257.
  Cytidine => CMP. ATP + Cytidine <=> ADP + CMP (R00513, EC 2.7.1.48). Catalysed by uridine kinase: T261_0113, T261_3128.
  CMP <=> CDP. ATP + CMP <=> ADP + CDP (R00512, EC 2.7.4.25). Catalysed by CMP/dCMP kinase: T261_6408.
  Cytidine => CMP. GTP + Cytidine <=> GDP + CMP (R00517, EC 2.7.1.48). Catalysed by uridine kinase: T261_0113, T261_3128.
  Cytidine => Uridine. Cytidine + H2O <=> Uridine + Ammonia (R01878, EC 3.5.4.5). Catalysed by cytidine deaminase: T261_3141.
  dUMP => dUDP. ATP + dUMP <=> ADP + dUDP (R02098, EC 2.7.4.9). Catalysed by dTMP kinase: T261_3764.
  dUMP => Deoxyuridine. dUMP + H2O <=> Deoxyuridine + Orthophosphate (R02102, EC 3.1.3.5). Catalysed by 5'-nucleotidase: T261_3530, T261_6682; 5'-nucleotidase: T261_5257.
  Deoxyuridine => dUMP. ATP + Deoxyuridine <=> ADP + dUMP (R02099, EC 2.7.1.21). Catalysed by thymidine kinase: T261_02363, T261_2191.
  dCMP => Deoxycytidine. dCMP + H2O <=> Deoxycytidine + Orthophosphate (R01664, EC 3.1.3.5). Catalysed by 5'-nucleotidase: T261_3530, T261_6682; 5'-nucleotidase: T261_5257.
  dCMP <=> dCDP. ATP + dCMP <=> ADP + dCDP (R01665, EC 2.7.4.25). Catalysed by CMP/dCMP kinase: T261_6408.
  Deoxycytidine => Deoxyuridine. Deoxycytidine + H2O <=> Deoxyuridine + Ammonia (R02485, EC 3.5.4.5). Catalysed by cytidine deaminase: T261_3141.
  dCTP => dUTP. dCTP + H2O <=> dUTP + Ammonia (R02325, EC 3.5.4.13). Catalysed by dCTP deaminase: T261_4365.
  dTMP => Thymidine. dTMP + H2O <=> Thymidine + Orthophosphate (R01569, EC 3.1.3.5). Catalysed by 5'-nucleotidase: T261_3530, T261_6682; 5'-nucleotidase: T261_5257.
  Thymidine => dTMP. ATP + Thymidine <=> ADP + dTMP (R01567, EC 2.7.1.21). Catalysed by thymidine kinase: T261_02363, T261_2191.
  Thymidine <=> Thymine. Thymidine + Orthophosphate <=> Thymine + 2-Deoxy-D-ribose 1-phosphate (R01570, EC 2.4.2.4). Catalysed by thymidine phosphorylase: T261_3140.
  dTTP => dTMP. dTTP + H2O <=> dTMP + Diphosphate (R11323, EC 3.6.1.-). Catalysed by nucleoside triphosphate pyrophosphatase: T261_3103.
  Inosine => Hypoxanthine. Inosine + H2O <=> Hypoxanthine + D-Ribose (R01770, EC 3.2.2.2). Catalysed by inosine/uridine nucleosidase: T261_7401.
  Adenosine <=> AMP. ATP + Adenosine <=> ADP + AMP (R00185, EC 2.7.1.20). Catalysed by adenosine kinase: T261_6015.
  Adenosine <=> Adenine. Adenosine + Orthophosphate <=> Adenine + alpha-D-Ribose 1-phosphate (R01561, EC 2.4.2.1). Catalysed by purine-nucleoside phosphorylase: T261_3117; purine-nucleoside/S-methyl-5'-thioadenosine phosphorylase / adenosine deaminase: T261_6091.
  Xanthine => Xanthosine 5'-phosphate. Xanthosine 5'-phosphate + Diphosphate <=> Xanthine + 5-Phospho-alpha-D-ribose 1-diphosphate (R02142, EC 2.4.2.8). Catalysed by hypoxanthine phosphoribosyltransferase: T261_3705.
  Xanthosine 5'-phosphate => Xanthosine. Xanthosine 5'-phosphate + H2O <=> Xanthosine + Orthophosphate (R02719, EC 3.1.3.5). Catalysed by 5'-nucleotidase: T261_3530, T261_6682; 5'-nucleotidase: T261_5257.
  Xanthosine <=> Xanthine. Xanthosine + Orthophosphate <=> Xanthine + alpha-D-Ribose 1-phosphate (R02297, EC 2.4.2.1). Catalysed by purine-nucleoside phosphorylase: T261_3117.
  ATP => ADP. ATP + H2O <=> ADP + Orthophosphate (R00086, EC 3.6.1.15). Catalysed by nucleoside-triphosphatase: T261_0219.
  UTP => UMP. UTP + H2O <=> UMP + Diphosphate (R00662, EC 3.6.1.-). Catalysed by nucleoside triphosphate pyrophosphatase: T261_3103.
  CTP => CMP. CTP + H2O <=> CMP + Diphosphate (R00515, EC 3.6.1.-). Catalysed by nucleoside triphosphate pyrophosphatase: T261_3103.
  XTP => Xanthosine 5'-phosphate. XTP + H2O <=> Xanthosine 5'-phosphate + Diphosphate (R02720, EC 3.6.1.66). Catalysed by XTP/dITP diphosphohydrolase: T261_5214.
  dIDP <=> dITP. ATP + dIDP <=> ADP + dITP (R03530, EC 2.7.4.6). Catalysed by nucleoside-diphosphate kinase: T261_5460.
  dITP => 2'-Deoxyinosine 5'-phosphate. dITP + H2O <=> 2'-Deoxyinosine 5'-phosphate + Diphosphate (R03531, EC 3.6.1.66). Catalysed by XTP/dITP diphosphohydrolase: T261_5214.
  2'-Deoxyinosine 5'-phosphate => Deoxyinosine. 2'-Deoxyinosine 5'-phosphate + H2O <=> Deoxyinosine + Orthophosphate (R12958, EC 3.1.3.5). Catalysed by 5'-nucleotidase: T261_3530, T261_6682; 5'-nucleotidase: T261_5257.
  Deoxyinosine <=> Hypoxanthine. Deoxyinosine + Orthophosphate <=> Hypoxanthine + 2-Deoxy-D-ribose 1-phosphate (R02748, EC 2.4.2.1). Catalysed by purine-nucleoside phosphorylase: T261_3117.
  IDP <=> ITP. ATP + IDP <=> ADP + ITP (R00722, EC 2.7.4.6). Catalysed by nucleoside-diphosphate kinase: T261_5460.
  dAMP <=> dADP. ATP + dAMP <=> ADP + dADP (R01547, EC 2.7.4.3). Catalysed by adenylate kinase: T261_4685.
  dAMP => Deoxyadenosine. dAMP + H2O <=> Deoxyadenosine + Orthophosphate (R02088, EC 3.1.3.5). Catalysed by 5'-nucleotidase: T261_3530, T261_6682; 5'-nucleotidase: T261_5257.
  Deoxyadenosine => Deoxyinosine. Deoxyadenosine + H2O <=> Deoxyinosine + Ammonia (R02556, EC 3.5.4.4). Catalysed by adenosine deaminase: T261_0216, T261_3136, T261_4646, T261_6961.
  Deoxyadenosine <=> Adenine. Deoxyadenosine + Orthophosphate <=> Adenine + 2-Deoxy-D-ribose 1-phosphate (R02557, EC 2.4.2.1). Catalysed by purine-nucleoside phosphorylase: T261_3117.

## Modules complete in this genome
  Adenine ribonucleotide biosynthesis, IMP => ADP,ATP (M00049)
  Guanine ribonucleotide biosynthesis, IMP => GDP,GTP (M00050)
  Pyrimidine ribonucleotide biosynthesis, UMP => UDP/UTP,CDP/CTP (M00052)
  Deoxyribonucleotide biosynthesis, ADP/GDP/CDP/UDP => dATP/dGTP/dCTP/dUTP (M00053)
  Pyrimidine deoxyribonucleotide biosynthesis, UDP => dTTP (M00938)
  Adenine ribonucleotide degradation, AMP => Urate (M00958)
